Transport, extracellular in Blautia sp YL58
Subsystem of AGORA2 Blautia sp YL58, a genome-scale metabolic model of Blautia sp YL58, version 2.01. It holds 125 reactions and 144 genes.

- meso-2,6-Diaminoheptanedioate [extracellular space] + H+ [extracellular space] <=> meso-2,6-Diaminoheptanedioate [cytosol] + H+ [cytosol]. meso-2,6-Diaminoheptanedioate transport via proton symport, reversible, no gene assigned.
- Acetaldehyde [extracellular space] <=> Acetaldehyde [cytosol]. Acetaldehyde Reversible Transport, no gene assigned.
- N-acetyl-D-glucosamine [extracellular space] + Phosphoenolpyruvate [cytosol] => N-acetyl-D-glucosamine 6-phosphate(2-) [cytosol] + Pyruvate [cytosol]. N-Acetyl-D-glucosamine transport via PEP:Pyr PTS (EC 2.7.1.69), encoded by A4V09_RS21485 and unknown genes.
- Acetate [extracellular space] <=> Acetate [cytosol]. acetate transporter, no gene assigned.
- L-alanyl-L-aspartate [extracellular space] + ATP [cytosol] + H2O [cytosol] => ADP [cytosol] + L-alanyl-L-aspartate [cytosol] + H+ [cytosol] + phosphate [cytosol]. L-alanyl-L-aspartate transport via ABC system, encoded by (A4V09_RS18265 or A4V09_RS02885 or A4V09_RS10330 or A4V09_RS24030 or A4V09_RS13140) or (A4V09_RS08685 or A4V09_RS24020) or (A4V09_RS18270 or A4V09_RS08675 or A4V09_RS24025 or A4V09_RS10335) or (A4V09_RS13065 or A4V09_RS18290 or A4V09_RS10350 or A4V09_RS02865) or (A4V09_RS13150 or A4V09_RS08680 or A4V09_RS24010).
- L-alanyl-L-glutamine [extracellular space] + ATP [cytosol] + H2O [cytosol] => ADP [cytosol] + L-alanyl-L-glutamine [cytosol] + H+ [cytosol] + phosphate [cytosol]. L-alanyl-L-glutamine transport via ABC system, encoded by (A4V09_RS13140 or A4V09_RS24030 or A4V09_RS10330 or A4V09_RS02885 or A4V09_RS18265) or (A4V09_RS08685 or A4V09_RS24020) or (A4V09_RS10335 or A4V09_RS24025 or A4V09_RS08675 or A4V09_RS18270) or (A4V09_RS02865 or A4V09_RS18290 or A4V09_RS10350 or A4V09_RS13065) or (A4V09_RS24010 or A4V09_RS08680 or A4V09_RS13150).
- L-alanyl-L-glutamate [extracellular space] + ATP [cytosol] + H2O [cytosol] => ADP [cytosol] + L-alanyl-L-glutamate [cytosol] + H+ [cytosol] + phosphate [cytosol]. L-alanyl-L-glutamate transport via ABC system, encoded by (A4V09_RS10330 or A4V09_RS18265 or A4V09_RS02885 or A4V09_RS13140 or A4V09_RS24030) or (A4V09_RS24020 or A4V09_RS08685) or (A4V09_RS18270 or A4V09_RS24025 or A4V09_RS10335 or A4V09_RS08675) or (A4V09_RS13065 or A4V09_RS18290 or A4V09_RS10350 or A4V09_RS02865) or (A4V09_RS13150 or A4V09_RS08680 or A4V09_RS24010).
- L-alanylglycine [extracellular space] + ATP [cytosol] + H2O [cytosol] => ADP [cytosol] + L-alanylglycine [cytosol] + H+ [cytosol] + phosphate [cytosol]. L-alanylglycine transport via ABC system, encoded by (A4V09_RS13140 or A4V09_RS24030 or A4V09_RS10330 or A4V09_RS18265 or A4V09_RS02885) or (A4V09_RS08685 or A4V09_RS24020) or (A4V09_RS08675 or A4V09_RS24025 or A4V09_RS10335 or A4V09_RS18270) or (A4V09_RS10350 or A4V09_RS18290 or A4V09_RS02865 or A4V09_RS13065) or (A4V09_RS24010 or A4V09_RS08680 or A4V09_RS13150).
- L-alanyl-L-histidine [extracellular space] + ATP [cytosol] + H2O [cytosol] => ADP [cytosol] + L-alanyl-L-histidine [cytosol] + H+ [cytosol] + phosphate [cytosol]. L-alanyl-L-histidine transport via ABC system, encoded by (A4V09_RS10330 or A4V09_RS02885 or A4V09_RS18265 or A4V09_RS13140 or A4V09_RS24030) or (A4V09_RS24020 or A4V09_RS08685) or (A4V09_RS08675 or A4V09_RS10335 or A4V09_RS24025 or A4V09_RS18270) or (A4V09_RS02865 or A4V09_RS10350 or A4V09_RS18290 or A4V09_RS13065) or (A4V09_RS24010 or A4V09_RS08680 or A4V09_RS13150).
- L-alanyl-L-leucine [extracellular space] + ATP [cytosol] + H2O [cytosol] => ADP [cytosol] + L-alanyl-L-leucine [cytosol] + H+ [cytosol] + phosphate [cytosol]. L-alanyl-L-leucine transport via ABC system, encoded by (A4V09_RS24030 or A4V09_RS13140 or A4V09_RS18265 or A4V09_RS02885 or A4V09_RS10330) or (A4V09_RS24020 or A4V09_RS08685) or (A4V09_RS08675 or A4V09_RS10335 or A4V09_RS24025 or A4V09_RS18270) or (A4V09_RS18290 or A4V09_RS10350 or A4V09_RS02865 or A4V09_RS13065) or (A4V09_RS24010 or A4V09_RS08680 or A4V09_RS13150).
- L-alanyl-L-threonine [extracellular space] + ATP [cytosol] + H2O [cytosol] => ADP [cytosol] + L-alanyl-L-threonine [cytosol] + H+ [cytosol] + phosphate [cytosol]. L-alanyl-L-threonine transport via ABC system, encoded by (A4V09_RS18265 or A4V09_RS02885 or A4V09_RS10330 or A4V09_RS24030 or A4V09_RS13140) or (A4V09_RS24020 or A4V09_RS08685) or (A4V09_RS24025 or A4V09_RS10335 or A4V09_RS08675 or A4V09_RS18270) or (A4V09_RS13065 or A4V09_RS10350 or A4V09_RS18290 or A4V09_RS02865) or (A4V09_RS24010 or A4V09_RS08680 or A4V09_RS13150).
- L-alanine [extracellular space] + Sodium [extracellular space] <=> L-alanine [cytosol] + Sodium [cytosol]. Alanine-Sodium symporter, encoded by A4V09_RS05895 or A4V09_RS10625.
- Arbutin [extracellular space] + Phosphoenolpyruvate [cytosol] => Arbutin 6-phosphate [cytosol] + Pyruvate [cytosol]. arbutin transport via PEP:Pyr PTS, encoded by A4V09_RS21485 and unknown genes.
- L-arabinose [extracellular space] + ATP [cytosol] + H2O [cytosol] => ADP [cytosol] + L-arabinose [cytosol] + H+ [cytosol] + phosphate [cytosol]. L-arabinose transport via ABC system (EC 3.6.3.17), encoded by ((A4V09_RS15955 or A4V09_RS23185 or A4V09_RS07670 or A4V09_RS16305 or A4V09_RS03275 or A4V09_RS03240 or A4V09_RS08115) and (A4V09_RS17045 or A4V09_RS16300 or A4V09_RS15965 or A4V09_RS16225 or A4V09_RS14795 or A4V09_RS03245 or A4V09_RS03280) and (A4V09_RS16295 or A4V09_RS03285 or A4V09_RS15960 or A4V09_RS17040 or A4V09_RS19800)) or A4V09_RS22215 or (unknown gene and A4V09_RS16515 and unknown gene).
- Arsenobetaine [extracellular space] + H+ [extracellular space] <=> Arsenobetaine [cytosol] + H+ [cytosol]. arsenobetaine transport in via proton symport, encoded by A4V09_RS14885 or A4V09_RS11910 or A4V09_RS10715.
- ATP [cytosol] + Biotin [extracellular space] + H2O [cytosol] => ADP [cytosol] + Biotin [cytosol] + H+ [cytosol] + phosphate [cytosol]. Biotin transport via ABC system, encoded by A4V09_RS01870.
- ATP [cytosol] + butanesulfonate [extracellular space] + H2O [cytosol] => ADP [cytosol] + butanesulfonate [cytosol] + H+ [cytosol] + phosphate [cytosol]. butanesulfonate transport via ABC system, encoded by unknown genes and A4V09_RS20850.
- calcium(2+) [extracellular space] + H+ [cytosol] => calcium(2+) [cytosol] + H+ [extracellular space]. Calcium transport via proton antiport, irreversible, no gene assigned.
- ATP [cytosol] + Cadmium [cytosol] + H2O [cytosol] => ADP [cytosol] + Cadmium [extracellular space] + H+ [cytosol] + phosphate [cytosol]. cadmium transport out via ABC system (EC 3.6.3.3, 3.6.3.46), encoded by A4V09_RS18675 or A4V09_RS18685 or A4V09_RS00505 or A4V09_RS07085 or A4V09_RS17620 or A4V09_RS12805 or A4V09_RS03465.
- Cadmium [cytosol] + H+ [extracellular space] + potassium [extracellular space] <=> Cadmium [extracellular space] + H+ [cytosol] + potassium [cytosol]. cadmium transport out via antiport, reversible, encoded by A4V09_RS13195.
- potassium [extracellular space] <=> potassium [cytosol]. potassium transport via uniport reversible (facilitated diffusion), no gene assigned.
- H+ [extracellular space] + potassium [cytosol] => H+ [cytosol] + potassium [extracellular space]. potassium proton antiporter irreversible, encoded by (A4V09_RS23370 or A4V09_RS19400) or A4V09_RS00490 or (A4V09_RS00495 or A4V09_RS19395 or A4V09_RS23375).
- ATP [cytosol] + H2O [cytosol] + potassium [extracellular space] => ADP [cytosol] + H+ [extracellular space] + potassium [cytosol] + phosphate [cytosol]. H+/K+ Gastric/Non-Gastric P-ATPase And ABC ATPase (EC 3.6.3.10, 3.6.3.12), encoded by A4V09_RS00290 or A4V09_RS00285 or A4V09_RS00295.
- H+ [extracellular space] + potassium [extracellular space] + Zinc [cytosol] <=> H+ [cytosol] + potassium [cytosol] + Zinc [extracellular space]. Zinc transport out via antiport, encoded by A4V09_RS13195.
- cellobiose [extracellular space] + Phosphoenolpyruvate [cytosol] => 6-Phospho-beta-D-glucosyl-(1,4)-D-glucose [cytosol] + Pyruvate [cytosol]. cellobiose transport via PEPPyr PTS, encoded by A4V09_RS10225 and unknown gene.
- ATP [cytosol] + L-cysteinylglycine [extracellular space] + H2O [cytosol] => ADP [cytosol] + L-cysteinylglycine [cytosol] + H+ [cytosol] + phosphate [cytosol]. L-cysteinylglycine transport via ABC system, encoded by (A4V09_RS18265 or A4V09_RS02885 or A4V09_RS10330 or A4V09_RS24030 or A4V09_RS13140) or (A4V09_RS24020 or A4V09_RS08685) or (A4V09_RS08675 or A4V09_RS10335 or A4V09_RS24025 or A4V09_RS18270) or (A4V09_RS13065 or A4V09_RS10350 or A4V09_RS18290 or A4V09_RS02865) or (A4V09_RS24010 or A4V09_RS13150 or A4V09_RS08680).
- Choline [extracellular space] + H+ [extracellular space] <=> Choline [cytosol] + H+ [cytosol]. choline transport via proton symport, reversible, encoded by A4V09_RS12985.
- CO2 [extracellular space] <=> CO2 [cytosol]. CO2 Transporter via Diffusion, no gene assigned.
- Co2+ [cytosol] <=> Co2+ [extracellular space]. cobalt transport in/out via permease (no H+), encoded by A4V09_RS12520 or A4V09_RS11875.
- chromate [cytosol] + H+ [extracellular space] <=> chromate [extracellular space] + H+ [cytosol]. chromate transport out via proton antiport, encoded by A4V09_RS21335 or A4V09_RS01580 or A4V09_RS21330.
- laurate [extracellular space] <=> laurate [cytosol]. Fatty acid (dodecanoate) transport via facilitated irreversible diffusion, no gene assigned.
- ATP [cytosol] + Dextrin [extracellular space] + H2O [cytosol] => ADP [cytosol] + Dextrin [cytosol] + H+ [cytosol] + phosphate [cytosol]. Dextrin uptake via ABC transporter, no gene assigned.
- H+ [extracellular space] + D-lactate [extracellular space] <=> H+ [cytosol] + D-lactate [cytosol]. D-Lactate Transport via Proton Symport, no gene assigned.
- Ethanolamine [extracellular space] + H+ [extracellular space] => Ethanolamine [cytosol] + H+ [cytosol]. Ethanolamine transport in via proton symport, encoded by A4V09_RS06355.
- ATP [cytosol] + ethanesulfonate [extracellular space] + H2O [cytosol] => ADP [cytosol] + ethanesulfonate [cytosol] + H+ [cytosol] + phosphate [cytosol]. ethanesulfonate transport via ABC system, encoded by unknown genes and A4V09_RS20850.
- Ethanol [extracellular space] + H+ [extracellular space] <=> Ethanol [cytosol] + H+ [cytosol]. ethanol reversible transport via proton symport, no gene assigned.
- ATP [cytosol] + Fe2+ [extracellular space] + H2O [cytosol] => ADP [cytosol] + Fe2+ [cytosol] + H+ [cytosol] + phosphate [cytosol]. iron (II) transport via ABC system, encoded by A4V09_RS01860 or A4V09_RS23875 or A4V09_RS01750 or A4V09_RS05115.
- ATP [cytosol] + Fe3+ [extracellular space] + H2O [cytosol] => ADP [cytosol] + Fe3+ [cytosol] + H+ [cytosol] + phosphate [cytosol]. iron (III) transport via ABC system (EC 3.6.3.30), no gene assigned.
- Folate [extracellular space] + H+ [extracellular space] <=> Folate [cytosol] + H+ [cytosol]. Folate Transport via Proton Symport, no gene assigned.
- Formate [extracellular space] + H+ [extracellular space] <=> Formate [cytosol] + H+ [cytosol]. formate transport in via proton symport, encoded by A4V09_RS23425.
- D-Fructose [extracellular space] + Phosphoenolpyruvate [cytosol] => D-Fructose 1-phosphate [cytosol] + Pyruvate [cytosol]. D-fructose transport via PEP:Pyr PTS, encoded by A4V09_RS21475 and A4V09_RS21485 and A4V09_RS21475 and unknown gene and A4V09_RS21475.
- Fumarate [extracellular space] + H+ [extracellular space] => Fumarate [cytosol] + H+ [cytosol]. fumarate irreversible transport via symport, no gene assigned.
- galactitol [extracellular space] + Phosphoenolpyruvate [cytosol] => Galactitol 1-phosphate [cytosol] + Pyruvate [cytosol]. Galactitol transport via PEP:Pyr PTS, encoded by unknown genes and A4V09_RS21485.
- ATP [cytosol] + D-Galactose [extracellular space] + H2O [cytosol] => ADP [cytosol] + D-Galactose [cytosol] + H+ [cytosol] + phosphate [cytosol]. D-galactose transport via ABC system (EC 3.6.3.17), encoded by A4V09_RS01395 and A4V09_RS01375 and A4V09_RS01370.
- D-Glucosamine [extracellular space] + Phosphoenolpyruvate [cytosol] => D-Glucosamine 6-phosphate [cytosol] + Pyruvate [cytosol]. D-glucosamine transport via PEP:Pyr PTS, encoded by unknown gene and A4V09_RS21485.
- ATP [cytosol] + D-glucose [extracellular space] + H2O [cytosol] => ADP [cytosol] + D-glucose [cytosol] + H+ [cytosol] + phosphate [cytosol]. D-glucose transport via ABC system (EC 3.6.3.17), encoded by ((A4V09_RS23185 or A4V09_RS15955 or A4V09_RS16305 or A4V09_RS07670 or A4V09_RS08115 or A4V09_RS03240 or A4V09_RS03275) and (A4V09_RS16300 or A4V09_RS17045 or A4V09_RS14795 or A4V09_RS03245 or A4V09_RS03280 or A4V09_RS15965 or A4V09_RS16225) and (A4V09_RS17040 or A4V09_RS19800 or A4V09_RS03285 or A4V09_RS16295 or A4V09_RS15960)) or A4V09_RS22215.
- D-glucose [extracellular space] + Phosphoenolpyruvate [cytosol] => D-Glucose 6-phosphate [cytosol] + Pyruvate [cytosol]. D-glucose transport via PEP:Pyr PTS, encoded by A4V09_RS21485 and unknown genes.
- ATP [cytosol] + L-glutamate [extracellular space] + H2O [cytosol] => ADP [cytosol] + L-glutamate [cytosol] + H+ [cytosol] + phosphate [cytosol]. L-glutamate transport via ABC system (EC 3.6.3.21), encoded by A4V09_RS04010.
- L-glutamate [extracellular space] + H+ [extracellular space] <=> L-glutamate [cytosol] + H+ [cytosol]. L-glutamate transport via proton symport, reversible, encoded by A4V09_RS23015.
- ATP [cytosol] + Glycyl-L-asparagine [extracellular space] + H2O [cytosol] => ADP [cytosol] + Glycyl-L-asparagine [cytosol] + H+ [cytosol] + phosphate [cytosol]. Glycyl-L-asparagine transport via ABC system, encoded by (A4V09_RS24030 or A4V09_RS13140 or A4V09_RS18265 or A4V09_RS02885 or A4V09_RS10330) or (A4V09_RS24020 or A4V09_RS08685) or (A4V09_RS18270 or A4V09_RS08675 or A4V09_RS10335 or A4V09_RS24025) or (A4V09_RS13065 or A4V09_RS18290 or A4V09_RS10350 or A4V09_RS02865) or (A4V09_RS13150 or A4V09_RS08680 or A4V09_RS24010).
- ATP [cytosol] + Glycyl-L-aspartate [extracellular space] + H2O [cytosol] => ADP [cytosol] + Glycyl-L-aspartate [cytosol] + H+ [cytosol] + phosphate [cytosol]. Glycyl-L-aspartate transport via ABC system, encoded by (A4V09_RS13140 or A4V09_RS24030 or A4V09_RS10330 or A4V09_RS02885 or A4V09_RS18265) or (A4V09_RS08685 or A4V09_RS24020) or (A4V09_RS18270 or A4V09_RS08675 or A4V09_RS10335 or A4V09_RS24025) or (A4V09_RS13065 or A4V09_RS02865 or A4V09_RS10350 or A4V09_RS18290) or (A4V09_RS24010 or A4V09_RS08680 or A4V09_RS13150).
- glycine betaine [extracellular space] + H+ [extracellular space] <=> glycine betaine [cytosol] + H+ [cytosol]. Glycine betaine transport via proton symport, reversible, encoded by A4V09_RS11910 or A4V09_RS14885 or A4V09_RS10715.
- ATP [cytosol] + Glycerol 3-phosphate [extracellular space] + H2O [cytosol] => ADP [cytosol] + Glycerol 3-phosphate [cytosol] + H+ [cytosol] + phosphate [cytosol]. sn-Glycerol 3-phosphate transport via ABC system (EC 3.6.3.20), encoded by A4V09_RS04675 or A4V09_RS22790.
- Glycerol 3-phosphate [extracellular space] + H+ [extracellular space] <=> Glycerol 3-phosphate [cytosol] + H+ [cytosol]. glycerol-3-phosphate transport in via proton symport, encoded by A4V09_RS16045.
- ATP [cytosol] + Gly-Cys [extracellular space] + H2O [cytosol] => ADP [cytosol] + Gly-Cys [cytosol] + H+ [cytosol] + phosphate [cytosol]. Gly-Cys ABC transporter, encoded by (A4V09_RS18265 or A4V09_RS02885 or A4V09_RS10330 or A4V09_RS24030 or A4V09_RS13140) or (A4V09_RS24020 or A4V09_RS08685) or (A4V09_RS10335 or A4V09_RS24025 or A4V09_RS08675 or A4V09_RS18270) or (A4V09_RS13065 or A4V09_RS02865 or A4V09_RS18290 or A4V09_RS10350) or (A4V09_RS24010 or A4V09_RS08680 or A4V09_RS13150).
- ATP [cytosol] + Glycyl-L-glutamine [extracellular space] + H2O [cytosol] => ADP [cytosol] + Glycyl-L-glutamine [cytosol] + H+ [cytosol] + phosphate [cytosol]. Glycyl-L-glutamine transport via ABC system, encoded by (A4V09_RS18265 or A4V09_RS02885 or A4V09_RS10330 or A4V09_RS24030 or A4V09_RS13140) or (A4V09_RS08685 or A4V09_RS24020) or (A4V09_RS18270 or A4V09_RS10335 or A4V09_RS24025 or A4V09_RS08675) or (A4V09_RS13065 or A4V09_RS18290 or A4V09_RS10350 or A4V09_RS02865) or (A4V09_RS08680 or A4V09_RS13150 or A4V09_RS24010).
- ATP [cytosol] + Glycyl-L-glutamate [extracellular space] + H2O [cytosol] => ADP [cytosol] + Glycyl-L-glutamate [cytosol] + H+ [cytosol] + phosphate [cytosol]. Glycyl-L-glutamate transport via ABC system, encoded by (A4V09_RS10330 or A4V09_RS18265 or A4V09_RS02885 or A4V09_RS13140 or A4V09_RS24030) or (A4V09_RS08685 or A4V09_RS24020) or (A4V09_RS18270 or A4V09_RS08675 or A4V09_RS24025 or A4V09_RS10335) or (A4V09_RS13065 or A4V09_RS02865 or A4V09_RS10350 or A4V09_RS18290) or (A4V09_RS13150 or A4V09_RS08680 or A4V09_RS24010).
- Glycylleucine [extracellular space] + H+ [extracellular space] => Glycylleucine [cytosol] + H+ [cytosol]. Transport of Glycylleucine by the Apical Pept1 Amino Acid Transporters, encoded by (A4V09_RS10330 or A4V09_RS02885 or A4V09_RS18265 or A4V09_RS13140 or A4V09_RS24030) or (A4V09_RS08685 or A4V09_RS24020) or (A4V09_RS08675 or A4V09_RS24025 or A4V09_RS10335 or A4V09_RS18270) or (A4V09_RS18290 or A4V09_RS10350 or A4V09_RS02865 or A4V09_RS13065) or (A4V09_RS24010 or A4V09_RS13150 or A4V09_RS08680).
- ATP [cytosol] + Glycyl-L-methionine [extracellular space] + H2O [cytosol] => ADP [cytosol] + Glycyl-L-methionine [cytosol] + H+ [cytosol] + phosphate [cytosol]. Glycyl-L-methionine transport via ABC system, encoded by (A4V09_RS10330 or A4V09_RS18265 or A4V09_RS02885 or A4V09_RS13140 or A4V09_RS24030) or (A4V09_RS08685 or A4V09_RS24020) or (A4V09_RS08675 or A4V09_RS24025 or A4V09_RS10335 or A4V09_RS18270) or (A4V09_RS13065 or A4V09_RS02865 or A4V09_RS18290 or A4V09_RS10350) or (A4V09_RS24010 or A4V09_RS08680 or A4V09_RS13150).
- ATP [cytosol] + Glycylphenylalanine [extracellular space] + H2O [cytosol] => ADP [cytosol] + Glycylphenylalanine [cytosol] + H+ [cytosol] + phosphate [cytosol]. Glycyl-L-phenylalanine transport via ABC system, encoded by (A4V09_RS24030 or A4V09_RS13140 or A4V09_RS18265 or A4V09_RS02885 or A4V09_RS10330) or (A4V09_RS08685 or A4V09_RS24020) or (A4V09_RS18270 or A4V09_RS24025 or A4V09_RS10335 or A4V09_RS08675) or (A4V09_RS13065 or A4V09_RS02865 or A4V09_RS10350 or A4V09_RS18290) or (A4V09_RS24010 or A4V09_RS13150 or A4V09_RS08680).
- ATP [cytosol] + Glycylproline [extracellular space] + H2O [cytosol] => ADP [cytosol] + Glycylproline [cytosol] + H+ [cytosol] + phosphate [cytosol]. Glycyl-L-proline transport via ABC system, encoded by (A4V09_RS10330 or A4V09_RS18265 or A4V09_RS02885 or A4V09_RS13140 or A4V09_RS24030) or (A4V09_RS24020 or A4V09_RS08685) or (A4V09_RS18270 or A4V09_RS24025 or A4V09_RS10335 or A4V09_RS08675) or (A4V09_RS13065 or A4V09_RS02865 or A4V09_RS18290 or A4V09_RS10350) or (A4V09_RS24010 or A4V09_RS13150 or A4V09_RS08680).
- ATP [cytosol] + Glycyl-L-tyrosine [extracellular space] + H2O [cytosol] => ADP [cytosol] + Glycyl-L-tyrosine [cytosol] + H+ [cytosol] + phosphate [cytosol]. Glycyl-L-tyrosine transport via ABC system, encoded by (A4V09_RS18265 or A4V09_RS02885 or A4V09_RS10330 or A4V09_RS24030 or A4V09_RS13140) or (A4V09_RS24020 or A4V09_RS08685) or (A4V09_RS10335 or A4V09_RS24025 or A4V09_RS08675 or A4V09_RS18270) or (A4V09_RS13065 or A4V09_RS02865 or A4V09_RS10350 or A4V09_RS18290) or (A4V09_RS13150 or A4V09_RS08680 or A4V09_RS24010).
- H2O [extracellular space] <=> H2O [cytosol]. H2O Transport via Diffusion, no gene assigned.
- Hydrogen [cytosol] <=> Hydrogen [extracellular space]. hydrogen transport, no gene assigned.
- ATP [cytosol] + H2O [cytosol] + Protoheme [extracellular space] => ADP [cytosol] + H+ [cytosol] + Protoheme [cytosol] + phosphate [cytosol]. Heme transport via ABC system (EC 3.6.3.41), no gene assigned.
- ATP [cytosol] + H2O [cytosol] + hexanesulfonate [extracellular space] => ADP [cytosol] + H+ [cytosol] + hexanesulfonate [cytosol] + phosphate [cytosol]. hexanesulfonate transport via ABC system, encoded by A4V09_RS20850 and unknown genes.
- ATP [cytosol] + H2O [cytosol] + Hg2+ [cytosol] => ADP [cytosol] + H+ [cytosol] + Hg2+ [extracellular space] + phosphate [cytosol]. Mercury (Hg+2) ABC transporter, encoded by A4V09_RS07085 or A4V09_RS00505 or A4V09_RS18685 or A4V09_RS18675 or A4V09_RS12805 or A4V09_RS03465 or A4V09_RS17620.
- Hypoxanthine [extracellular space] <=> Hypoxanthine [cytosol]. Hypoxanthine Transport, encoded by A4V09_RS19365 or A4V09_RS00215.
- H+ [extracellular space] + L-isoleucine [extracellular space] <=> H+ [cytosol] + L-isoleucine [cytosol]. L-isoleucine reversible transport via proton symport, encoded by A4V09_RS00195.
- ATP [cytosol] + H2O [cytosol] + Isethionic acid [extracellular space] => ADP [cytosol] + H+ [cytosol] + Isethionic acid [cytosol] + phosphate [cytosol]. isethionate transport via ABC system, encoded by A4V09_RS20850 and unknown genes.
- ATP [cytosol] + H2O [cytosol] + Lactose [extracellular space] => ADP [cytosol] + H+ [cytosol] + Lactose [cytosol] + phosphate [cytosol]. lactose transport via ABC system (import), encoded by unknown gene and A4V09_RS12485 and (A4V09_RS23305 or A4V09_RS12490).
- L-cysteate(1-) [extracellular space] + ATP [cytosol] + H2O [cytosol] => L-cysteate(1-) [cytosol] + ADP [cytosol] + H+ [cytosol] + phosphate [cytosol]. L-cysteate transport via ABC system, encoded by unknown genes and A4V09_RS20850.
- H+ [extracellular space] + L-leucine [extracellular space] <=> H+ [cytosol] + L-leucine [cytosol]. L-leucine reversible transport via proton symport, encoded by A4V09_RS00195.
- H+ [extracellular space] + L-lysine [cytosol] <=> H+ [cytosol] + L-lysine [extracellular space]. L-lysine transport out via proton antiport reversible, encoded by A4V09_RS15105.
- H+ [extracellular space] + L-lactate [extracellular space] <=> H+ [cytosol] + L-lactate [cytosol]. L-Lactate Reversible Transport via Proton Symport, no gene assigned.
- ATP [cytosol] + H2O [cytosol] + Maltohexaose [extracellular space] => ADP [cytosol] + H+ [cytosol] + Maltohexaose [cytosol] + phosphate [cytosol]. maltohexaose transport via ABC system, encoded by (A4V09_RS19805 or A4V09_RS21750 or A4V09_RS19845) or (A4V09_RS19840 or A4V09_RS15150 or A4V09_RS21755) or A4V09_RS19850.
- ATP [cytosol] + H2O [cytosol] + maltotriose [extracellular space] => ADP [cytosol] + H+ [cytosol] + maltotriose [cytosol] + phosphate [cytosol]. Maltotriose transport via ABC system (EC 3.6.3), encoded by unknown gene and (A4V09_RS19805 or A4V09_RS19845 or A4V09_RS21750) and (A4V09_RS21755 or A4V09_RS19840 or A4V09_RS15150) and A4V09_RS19850.
- ATP [cytosol] + H2O [cytosol] + Maltose [extracellular space] => ADP [cytosol] + H+ [cytosol] + Maltose [cytosol] + phosphate [cytosol]. maltose transport via ABC system (EC 3.6.3.19), encoded by ((A4V09_RS16300 or A4V09_RS17045 or A4V09_RS14795 or A4V09_RS03245 or A4V09_RS03280 or A4V09_RS15965 or A4V09_RS16225) and (A4V09_RS15955 or A4V09_RS23185 or A4V09_RS03275 or A4V09_RS08115 or A4V09_RS03240 or A4V09_RS07670 or A4V09_RS16305) and (A4V09_RS03285 or A4V09_RS16295 or A4V09_RS15960 or A4V09_RS17040 or A4V09_RS19800)) or A4V09_RS22215 or (A4V09_RS12485 and (A4V09_RS23305 or A4V09_RS12490) and unknown gene) or ((A4V09_RS19805 or A4V09_RS21750 or A4V09_RS19845) and A4V09_RS19850 and (A4V09_RS15150 or A4V09_RS19840 or A4V09_RS21755)).
- Maltose [extracellular space] + Phosphoenolpyruvate [cytosol] => Maltose 6-phosphate [cytosol] + Pyruvate [cytosol]. maltose transport via PEP:Pyr PTS, encoded by unknown genes and A4V09_RS21485 and unknown gene.
- D-Mannose [extracellular space] + Phosphoenolpyruvate [cytosol] => D-Mannose 6-phosphate [cytosol] + Pyruvate [cytosol]. D-mannose transport via PEP:Pyr PTS, encoded by A4V09_RS21485 and unknown genes.
- H+ [extracellular space] + Melibiose [extracellular space] <=> H+ [cytosol] + Melibiose [cytosol]. Melibiose transport in via symport, reversible, encoded by A4V09_RS20590.
- ATP [cytosol] + H2O [cytosol] + L-methionyl-L-alanine [extracellular space] => ADP [cytosol] + H+ [cytosol] + L-methionyl-L-alanine [cytosol] + phosphate [cytosol]. L-methionyl-L-alanine transport via ABC system, encoded by (A4V09_RS24030 or A4V09_RS13140 or A4V09_RS02885 or A4V09_RS18265 or A4V09_RS10330) or (A4V09_RS08685 or A4V09_RS24020) or (A4V09_RS18270 or A4V09_RS10335 or A4V09_RS24025 or A4V09_RS08675) or (A4V09_RS10350 or A4V09_RS18290 or A4V09_RS02865 or A4V09_RS13065) or (A4V09_RS24010 or A4V09_RS13150 or A4V09_RS08680).
- H+ [extracellular space] + L-methionine [extracellular space] <=> H+ [cytosol] + L-methionine [cytosol]. L-methionine reversible transport via proton symport, no gene assigned.
- Menaquinone 7 [extracellular space] => Menaquinone 7 [cytosol]. Menaquinone secretion (menaquinone 7), no gene assigned.
- D-Mannitol [extracellular space] + Phosphoenolpyruvate [cytosol] => D-Mannitol 1-phosphate [cytosol] + Pyruvate [cytosol]. mannitol transport via PEP:Pyr PTS, encoded by unknown gene and A4V09_RS21485 and unknown genes.
- H+ [extracellular space] + Mn2+ [extracellular space] => H+ [cytosol] + Mn2+ [cytosol]. manganese transport in via proton symport, no gene assigned.
- ATP [cytosol] + H2O [cytosol] + 3-(n-Morpholino)Propanesulfonic Acid [extracellular space] => ADP [cytosol] + H+ [cytosol] + 3-(n-Morpholino)Propanesulfonic Acid [cytosol] + phosphate [cytosol]. MOPS transport via ABC system, encoded by A4V09_RS20850 and unknown genes.
- ATP [cytosol] + H2O [cytosol] + methanesulfonate [extracellular space] => ADP [cytosol] + H+ [cytosol] + methanesulfonate [cytosol] + phosphate [cytosol]. methanesulfonate transport via ABC system (periplasm), encoded by unknown genes and A4V09_RS20850.
- H+ [extracellular space] + Sodium [cytosol] <=> H+ [cytosol] + Sodium [extracellular space]. Sodium Proton Antiporter (H:Na Is 1:1), encoded by (A4V09_RS10805 or A4V09_RS11580 or A4V09_RS15375) or ((A4V09_RS21275 or A4V09_RS23815) and (A4V09_RS15375 or A4V09_RS11580 or A4V09_RS10805)).
- Ammonium [extracellular space] <=> Ammonium [cytosol]. Transport of Ammonium ion (EC 3.2.1.18), no gene assigned.
- O2 [extracellular space] => O2 [cytosol]. O2 transport in via diffusion, no gene assigned.
- H+ [extracellular space] + octadecanoate (n-C18:0) [extracellular space] => H+ [cytosol] + octadecanoate (n-C18:0) [cytosol]. Octadecanoate transport via proton symport, no gene assigned.
- ATP [cytosol] + H2O [cytosol] + Lead [cytosol] => ADP [cytosol] + H+ [cytosol] + Lead [extracellular space] + phosphate [cytosol]. Lead (Pb+2) ABC transporter, encoded by A4V09_RS07085 or A4V09_RS00505 or A4V09_RS18685 or A4V09_RS18675 or A4V09_RS12805 or A4V09_RS03465 or A4V09_RS17620.
- H+ [extracellular space] + L-phenylalanine [extracellular space] <=> H+ [cytosol] + L-phenylalanine [cytosol]. L-phenylalanine reversible transport via proton symport, no gene assigned.
- ATP [cytosol] + H2O [cytosol] + phosphate [extracellular space] => ADP [cytosol] + H+ [cytosol] + 2 phosphate [cytosol]. phosphate transport via ABC system (EC 3.6.3.27), encoded by A4V09_RS21565 and A4V09_RS21550 and A4V09_RS21555 and A4V09_RS21560.
- 3 Sodium [extracellular space] + phosphate [extracellular space] => 3 Sodium [cytosol] + phosphate [cytosol]. PIt7ir, encoded by A4V09_RS00450 or A4V09_RS09165 or A4V09_RS11820.
- ATP [cytosol] + H2O [cytosol] + (R)-Pantothenate [extracellular space] => ADP [cytosol] + H+ [cytosol] + phosphate [cytosol] + (R)-Pantothenate [cytosol]. Pantothenate transport via ECF transporter, no gene assigned.
- Sodium [extracellular space] + L-proline [extracellular space] <=> Sodium [cytosol] + L-proline [cytosol]. proline transporter, encoded by A4V09_RS16390.
- ATP [cytosol] + H2O [cytosol] + Putrescine [extracellular space] => ADP [cytosol] + H+ [cytosol] + phosphate [cytosol] + Putrescine [cytosol]. Putrescine-ABC transport (EC 3.6.3.31), encoded by A4V09_RS04345 and unknown gene and (A4V09_RS12540 or A4V09_RS04350) and (A4V09_RS12535 or A4V09_RS04340) and unknown gene and (A4V09_RS12530 or A4V09_RS04335) and unknown gene.
- H+ [extracellular space] + Riboflavin [extracellular space] <=> H+ [cytosol] + Riboflavin [cytosol]. riboflavin transport in via proton symport reversible, encoded by A4V09_RS23355 or A4V09_RS09830.
- Phosphoenolpyruvate [cytosol] + Salicin [extracellular space] => Pyruvate [cytosol] + Salicin 6-phosphate [cytosol]. salicin transport via PEP:Pyr PTS, encoded by unknown genes and A4V09_RS21485 and unknown gene.
- Phosphoenolpyruvate [cytosol] + D-glucitol [extracellular space] => Pyruvate [cytosol] + D-Sorbitol 6-phosphate [cytosol]. D sorbitol transport via PEPPyr PTS, encoded by unknown genes and A4V09_RS21485.
- H+ [extracellular space] + L-serine [extracellular space] <=> H+ [cytosol] + L-serine [cytosol]. L-serine reversible transport via proton symport, no gene assigned.
- ATP [cytosol] + H2O [cytosol] + Siroheme [extracellular space] => ADP [cytosol] + H+ [cytosol] + phosphate [cytosol] + Siroheme [cytosol]. Siroheme transport via ABC system, no gene assigned.
- ATP [cytosol] + H2O [cytosol] + Spermidine [extracellular space] => ADP [cytosol] + H+ [cytosol] + phosphate [cytosol] + Spermidine [cytosol]. spermidine transport via ABC system (EC 3.6.3.31), encoded by (A4V09_RS04340 or A4V09_RS12535) and (A4V09_RS04350 or A4V09_RS12540) and (A4V09_RS04335 or A4V09_RS12530) and unknown genes and A4V09_RS04345 and unknown gene.
- H+ [extracellular space] + Succinate [extracellular space] <=> H+ [cytosol] + Succinate [cytosol]. succinate transport via proton symport, encoded by A4V09_RS11695 or A4V09_RS17835 or A4V09_RS03480 or A4V09_RS19510 or A4V09_RS12690.
- Phosphoenolpyruvate [cytosol] + Sucrose [extracellular space] => Pyruvate [cytosol] + Sucrose 6-phosphate [cytosol]. sucrose transport via PEP:Pyr PTS (EC 2.7.1.69), encoded by A4V09_RS02080 and A4V09_RS02080 and unknown gene and A4V09_RS21485.
- ATP [cytosol] + H2O [cytosol] + sulfoacetate [extracellular space] => ADP [cytosol] + H+ [cytosol] + phosphate [cytosol] + sulfoacetate [cytosol]. sulfoacetate transport via ABC system, encoded by A4V09_RS20850 and unknown genes.
- ATP [cytosol] + H2O [cytosol] + sulfate [extracellular space] => ADP [cytosol] + H+ [cytosol] + phosphate [cytosol] + sulfate [cytosol]. sulfate transport via ABC system (EC 3.6.3.25), encoded by A4V09_RS03250 and unknown genes.
- ATP [cytosol] + H2O [cytosol] + Taurine [extracellular space] => ADP [cytosol] + H+ [cytosol] + phosphate [cytosol] + Taurine [cytosol]. taurine transport via ABC system (EC 3.6.3.36), encoded by A4V09_RS20850 and unknown genes.
- ATP [cytosol] + H2O [cytosol] + Thiamin [extracellular space] => ADP [cytosol] + H+ [cytosol] + phosphate [cytosol] + Thiamin [cytosol]. thiamine transport via ABC system, no gene assigned.
- Phosphoenolpyruvate [cytosol] + Trehalose [extracellular space] => Pyruvate [cytosol] + alpha,alpha-Trehalose 6-phosphate [cytosol]. trehalose transport via PEP:Pyr PTS (EC 2.7.1.69), encoded by unknown genes and A4V09_RS21485.
- H+ [extracellular space] + tetradecanoate (n-C14:0) [extracellular space] => H+ [cytosol] + tetradecanoate (n-C14:0) [cytosol]. Tetradecanoate transport via proton symport, no gene assigned.
- H+ [extracellular space] + L-tyrosine [extracellular space] <=> H+ [cytosol] + L-tyrosine [cytosol]. L-tyrosine reversible transport via proton symport, no gene assigned.
- H+ [extracellular space] + uracil [extracellular space] => H+ [cytosol] + uracil [cytosol]. uracil transport in via proton symport, encoded by A4V09_RS11675.
- H+ [extracellular space] + L-valine [extracellular space] <=> H+ [cytosol] + L-valine [cytosol]. L-valine reversible transport via proton symport, encoded by A4V09_RS00195.
- H+ [extracellular space] + Xanthine [extracellular space] => H+ [cytosol] + Xanthine [cytosol]. xanthine transport in via proton symport, encoded by A4V09_RS20490.
- aldehydo-D-xylose [extracellular space] <=> aldehydo-D-xylose [cytosol]. D-Xylose Reversible Transport, encoded by A4V09_RS14000 or A4V09_RS07535 or A4V09_RS08995 or A4V09_RS23705 or A4V09_RS21000 or A4V09_RS15500 or A4V09_RS01435.
- L-glutamate [extracellular space] + Sodium [extracellular space] => L-glutamate [cytosol] + Sodium [cytosol]. Major Facilitator (Mfs) Tcdb:2.A.18.6.3, encoded by A4V09_RS23015.
- L-arginine [extracellular space] + Ornithine [cytosol] <=> L-arginine [cytosol] + Ornithine [extracellular space]. Y+Lat2 Utilized Transport, encoded by A4V09_RS11060 or A4V09_RS16545 or A4V09_RS08325.
- Chloride [extracellular space] <=> Chloride [cytosol]. Major Facilitator(MFS) TCDB:2.A.1.14.6, encoded by A4V09_RS12255 or A4V09_RS11745.
- ATP [cytosol] + Cu2+ [extracellular space] + H2O [cytosol] => ADP [cytosol] + Cu2+ [cytosol] + H+ [cytosol] + phosphate [cytosol]. Copper transport via ABC system (EC 3.6.3.4), encoded by A4V09_RS17620 or A4V09_RS03465 or A4V09_RS12805 or A4V09_RS18685 or A4V09_RS00505 or A4V09_RS07085 or A4V09_RS18675.
- ATP [cytosol] + Cu2+ [cytosol] + H2O [cytosol] => ADP [cytosol] + Cu2+ [extracellular space] + H+ [cytosol] + phosphate [cytosol]. Copper export via ATPase (EC 3.6.3, 3.6.3.4), encoded by A4V09_RS03465 or A4V09_RS12805 or A4V09_RS17620 or A4V09_RS07085 or A4V09_RS00505 or A4V09_RS18685 or A4V09_RS18675.
- ATP [cytosol] + H2O [cytosol] + magnesium [extracellular space] => ADP [cytosol] + H+ [cytosol] + magnesium [cytosol] + phosphate [cytosol]. magnesium transport via ABC system (EC 3.6.3.2), no gene assigned.
- magnesium [cytosol] <=> magnesium [extracellular space]. magnesium transport in/out via permease (no H+), encoded by A4V09_RS11875 or A4V09_RS12520.